# De Novo Triacylglycerol Biosynthesis TG(20:0/24:0/16:1(9Z)) (PW170626)

Organism: Rattus norvegicus
Category: Metabolic
Propagated by homology from PW019877

## Description
A triglyceride (TG, triacylglycerol, TAG, or triacylglyceride) is an ester derived from glycerol and three fatty acids. Triglycerides are the main constituents of body fat in humans and other animals, as well as vegetable fat. They are also present in the blood to enable the bidirectional transference of adipose fat and blood glucose from the liver, and are a major component of human skin oils. (Wikipedia) De novo biosynthesis of triglycerides is also known as the phosphatidic acid pathway, and it is mainly associated with the liver and adipose tissue. All membrane-localized enzymes are coloured dark green in the image. First, dihydroxyacetone phosphate (or glycerone phosphate) from glycolysis is used by the cytosolic enzyme glycerol-3-phosphate dehydrogenase [NAD(+)] to synthesize sn-glycerol 3-phosphate. Second, the mitochondrial outer membrane enzyme glycerol-3-phosphate acyltransferase esterifies an acyl-group to the sn-1 position of sn-glycerol 3-phosphate to form 1-acyl-sn-glycerol 3-phosphate (lysophosphatidic acid or LPA). The next three steps are localized to the endoplasmic reticulum membrane. The enzyme 1-acyl-sn-glycerol-3-phosphate acyltransferase converts LPA into phosphatidic acid (1,2-diacyl-sn-glycerol 3-phosphate) by esterifying an acyl-group to the sn-2 position of the glycerol backbone. Next, magnesium-dependent phosphatidate phosphatase catalyzes the conversion of phosphatidic acid into diacylglycerol. Last, the enzyme diacylglycerol O-acyltransferase synthesizes triacylglycerol from diacylglycerol and a fatty acyl-CoA.

## Proteins
Glycerol-3-phosphate dehydrogenase [NAD(+)], cytoplasmic (Gpd1, Q5I0F4)

## Metabolites
Coenzyme A; DG(20:0/24:0/0:0); Dihydroxyacetone phosphate; Eicosanoyl-CoA; Glycerol 3-phosphate; Hydrogen Ion; LysoPA(20:0/0:0); NAD; NADH; PA(20:0/24:0); Palmitoleyl-CoA; Phosphate; Tetracosanoyl-CoA  ; TG(20:0/24:0/16:1(9Z)); Water

## Reactions among these elements
1. Dihydroxyacetone phosphate + NADH => Glycerol 3-phosphate + NAD; catalysed by Glycerol-3-phosphate dehydrogenase [NAD(+)], cytoplasmic
2. Eicosanoyl-CoA + Glycerol 3-phosphate => Coenzyme A + LysoPA(20:0/0:0); catalysed by Glycerol-3-phosphate acyltransferase (Gpat2)
3. LysoPA(20:0/0:0) + Tetracosanoyl-CoA   => Coenzyme A + PA(20:0/24:0); catalysed by 1-Acyl-sn-glycerol-3-phosphate acyltransferase
4. PA(20:0/24:0) + Water => DG(20:0/24:0/0:0) + Phosphate; catalysed by Phosphatidate phosphatase
5. DG(20:0/24:0/0:0) + Palmitoleyl-CoA => TG(20:0/24:0/16:1(9Z)) + Coenzyme A; catalysed by Diacylglycerol O-acyltransferase